Dietary fiber binding in Mus musculus
Subsystem of Mus musculus (SchroederLabWSU/ecMMU1868-TPS), a genome-scale metabolic model of Mus musculus. It holds 12 reactions.

1. Binding of betaglucans with glycocholate in the intestinal lumen, reducing serum cholsterol levels. (BGLUGCHe)
   Beta-Glucans + Glycocholate -> Beta Glucan-Glycocholate Complex  (extracellular)

2. Binding of betaglucans with taurocholate in the intestinal lumen, reducing serum cholsterol levels. (BGLUTCHLe)
   Beta-Glucans + Taurocholic acid -> Beta Glucan-Taurocholic Acid Complex  (extracellular)

3. Binding of betaglucans with taurodeoxycholate in the intestinal lumen, reducing serum cholsterol levels. (BGLUTDECHOe)
   Beta-Glucans + Taurodeoxycholic Acid -> Beta Glucan-Taurodeoxycholic Acid Complex  (extracellular)

4. Binding of guar gums with deoxyxholic acid in the intestinal lumen, reducing serum cholsterol levels. (GUMDCHAe)
   Deoxycholate + Gums -> Guar Gum-Deoxyxholic Acid Complex  (extracellular)

5. Binding of guar gums with glycocholate in the intestinal lumen, reducing serum cholsterol levels. (GUMGCHLe)
   Glycocholate + Gums -> Guar Gum-Glycocholate Complex  (extracellular)

6. Binding of guar gums with taurocholate in the intestinal lumen, reducing serum cholsterol levels. (GUMTCHOLe)
   Gums + Taurocholic acid -> Guar Gum-Taurocholic Acid Complex  (extracellular)

7. Binding of pectins with deoxycholic acid in the intestinal lumen, reducing serum cholsterol levels. (PECDCHe)
   Deoxycholate + H+ + Pectin -> Pectin-Deoxycholic Acid Complex  (extracellular)

8. Binding of pectins with glycocholate in the intestinal lumen, reducing serum cholsterol levels. (PECGCHLe)
   Glycocholate + H+ + Pectin -> Pectin-Glycocholate Complex  (extracellular)

9. Binding of pectins with taurocholate in the intestinal lumen, reducing serum cholsterol levels. (PECTCHLe)
   H+ + Pectin + Taurocholic acid -> Pectin-Taurocholic Acid Complex  (extracellular)

10. Binding of psyllium with glycocholate in the intestinal lumen, reducing serum cholsterol levels. (PSYGCHe)
   Glycocholate + Psyllium -> Psillium-Glycocholic Acid Complex  (extracellular)

11. Binding of psyllium with taurocholate in the intestinal lumen, reducing serum cholsterol levels. (PSYTCHe)
   Psyllium + Taurocholic acid -> Psyllium-Taurocholic Acid Complex  (extracellular)

12. Binding of psyllium with taurodeoxycholate in the intestinal lumen, reducing serum cholsterol levels. (PSYTDECHe)
   Psyllium + Taurodeoxycholic Acid -> Psyllium-Taurodeoxycholic Acid Complex  (extracellular)